Cardiolipin Biosynthesis CL(22:5(4Z,7Z,10Z,13Z,16Z)/20:2(11Z,14Z)/22:5(7Z,10Z,13Z,16Z,19Z)/20:4(5Z,8Z,11Z,14Z)) (SMP0713690)

Organism: Rattus norvegicus
Category: Metabolite Pathway / Metabolic

Description
Cardiolipin (CL) is an important component of the inner mitochondrial membrane where it constitutes about 20% of the total lipid composition. It is essential for the optimal function of numerous enzymes that are involved in mitochondrial energy metabolism (Wikipedia). Cardiolipin biosynthesis occurs mainly in the mitochondria, but there also exists an alternative synthesis route for CDP-diacylglycerol that takes place in the endoplasmic reticulum. This second route may supplement this pathway. All membrane-localized enzymes are coloured dark green in the image. First, dihydroxyacetone phosphate (or glycerone phosphate) from glycolysis is used by the cytosolic enzyme glycerol-3-phosphate dehydrogenase [NAD(+)] to synthesize sn-glycerol 3-phosphate. Second, the mitochondrial outer membrane enzyme glycerol-3-phosphate acyltransferase esterifies an acyl-group to the sn-1 position of sn-glycerol 3-phosphate to form 1-acyl-sn-glycerol 3-phosphate (lysophosphatidic acid or LPA). Third, the enzyme 1-acyl-sn-glycerol-3-phosphate acyltransferase converts LPA into phosphatidic acid (PA or 1,2-diacyl-sn-glycerol 3-phosphate) by esterifying an acyl-group to the sn-2 position of the glycerol backbone. PA is then transferred to the inner mitochondrial membrane to continue cardiolipin synthesis. Fourth, magnesium-dependent phosphatidate cytidylyltransferase catalyzes the conversion of PA into CDP-diacylglycerol. Fifth, CDP-diacylglycerol--glycerol-3-phosphate 3-phosphatidyltransferase synthesizes phosphatidylglycerophosphate (PGP). Sixth, phosphatidylglycerophosphatase and protein-tyrosine phosphatase dephosphorylates PGP to form phosphatidylglycerol (PG). Last, cardiolipin synthase catalyzes the synthesis of cardiolipin by transferring a phosphatidyl group from a second CDP-diacylglycerol to PG. It requires a divalent metal cation cofactor.

References
PMID 15057822, PMID 22673903, PMID 15489334, PMID 15632090